Redox Metabolism in an organism or community that the file does not name
Subsystem of SRR9275276.asm1 (Gibbons-Lab/2021_microbiome_course_data), a genome-scale metabolic model of an organism or community that the file does not name. It holds 5 reactions and 4 genes.
The model file names no subsystems; reactions are grouped by the subsystem or pathway that their identifiers have in BiGG, VMH, KEGG or MetaCyc, so a group may be only a fragment of its pathway.

reaction | equation | compartment | EC | gene rule | PMID
ALDD1: Aldehyde dehydrogenase  formaldehyde  NAD | Formaldehyde + H2O + NAD+ => Formate + 2 H+ + NADH | cytosol | 1.2.1.46 | k141_23_96 | -
CYTBD2 | 2 H+ [cytosol] + Menaquinol 8 [cytosol] + 0.5 O2 [cytosol] => H2O [cytosol] + 2 H+ [extracellular space] + Menaquinone 8 [cytosol] | several | - | k141_30_76 | -
NMO: Nitronate Monooxygenase | Ethanolamine + Reduced FMN + O2 => Acetaldehyde + FMN C17H19N4O9P + Nitrite + 6 H+ | cytosol | - | k141_58_23 | -
CMCBTFL | Carboxymycobactin T (R=8 carbon, final carbon is carboxyl group) [cytosol] + Iron (Fe3+) [extracellular space] => Iron(III) chelated carboxymycobactin T (R=8 carbon, final carbon is carboxyl group) [cytosol] | several | - | k141_37_174 | -
CMCBTFU | Iron(III) chelated carboxymycobactin T (R=8 carbon, final carbon is carboxyl group) => Carboxymycobactin T (R=8 carbon, final carbon is carboxyl group) + Iron (Fe3+) + H+ | cytosol | - | k141_37_174 | -

Genes: k141_23_96, k141_37_174, k141_30_76, k141_58_23